AGORA2 Streptococcus pneumoniae GA47562: Thiamine metabolism
Organism: Streptococcus pneumoniae GA47562
9 reactions and 12 genes.

- Adenylyl-[ThiS protein] + S-sulfanylcysteine-[IscS protein] + Nicotinamide adenine dinucleotide phosphate - reduced <-> AMP + HS-[IscS protein] + Nicotinamide adenine dinucleotide phosphate + Thiocarboxy-[ThiS protein] in the cytosol. tRNA uracil 4-sulfurtransferase, encoded by 760841.3.1063_15.peg.
- ATP + L-cysteine + 1-deoxy-D-xylulose 5-phosphate + L-tyrosine -> 4-Hydroxy-benzyl alcohol + 4-Methyl-5-(2-phosphoethyl)-thiazole + L-alanine + AMP + Carbon dioxide + Water + proton + Diphosphate in the cytosol. thiazole phosphate synthesis, encoded by CN18_RS09220 and unknown genes. MetaNetX MNXR69971.
- 2-Methyl-4-amino-5-hydroxymethylpyrimidine diphosphate + 4-Methyl-5-(2-phosphoethyl)-thiazole + proton -> Diphosphate + Thiamin monophosphate in the cytosol. thiamine-phosphate diphosphorylase (EC 2.5.1.3), encoded by CN18_RS07445 or CN18_RS07410. MetaNetX MNXR55960.
- 2-Methyl-4-amino-5-hydroxymethylpyrimidine diphosphate + 4-Methyl-5-[2-(phosphonooxy)ethyl]-1,3-thiazole-2-carboxylate + 2 proton <-> Carbon dioxide + Diphosphate + Thiamin monophosphate in the cytosol. Thiamine-phosphate diphosphorylase, encoded by 760841.3.910_5.peg or 760841.3.917_5.peg.
- ATP + Thiamin -> AMP + proton + Thiamine diphosphate in the cytosol. Thiamin Pyrophosphokinase (Ec 2.7.6.2), encoded by CN18_RS12135. KEGG R00619; MetaNetX MNXR104886.
- Water + Thiamin -> 4-Amino-5-hydroxymethyl-2-methylpyrimidine + 4-Methyl-5-(2-hydroxyethyl)-thiazole + proton in the cytosol. thiaminase (EC 3.5.99.2), encoded by CN18_RS07430. MetaNetX MNXR5106.
- 4-Amino-5-hydroxymethyl-2-methylpyrimidine + ATP -> 4-Amino-2-methyl-5-phosphomethylpyrimidine + ADP + proton in the cytosol. hydroxymethylpyrimidine kinase (ATP) (EC 2.7.1.49), encoded by CN18_RS07450. MetaNetX MNXR2985.
- 4-Amino-2-methyl-5-phosphomethylpyrimidine + ATP -> 2-Methyl-4-amino-5-hydroxymethylpyrimidine diphosphate + ADP in the cytosol. phosphomethylpyrimidine kinase (EC 2.7.4.7), encoded by 760841.3.918_18.peg. MetaNetX MNXR69768.
- 4-Methyl-5-(2-hydroxyethyl)-thiazole + ATP -> 4-Methyl-5-(2-phosphoethyl)-thiazole + ADP + proton in the cytosol. hydroxyethylthiazole kinase (EC 2.7.1.50), encoded by CN18_RS07405 or CN18_RS07440. MetaNetX MNXR2946.